model (BioSystemsUM/merlinv4_paper): Tyrosine, Tryptophan, and Phenylalanine Metabolism
Organism: Toxoplasma gondii ME49
4 reactions and 3 genes.
The model file names no subsystems; reactions are grouped by the subsystem or pathway that their identifiers have in BiGG, VMH, KEGG or MetaCyc, so a group may be only a fragment of its pathway.

reaction | equation | compartment | EC | gene rule | PMID
5-O-(1-Carboxyvinyl)-3-phosphoshikimate=>Chorismate+Phosphate | 5-O-(1-Carboxyvinyl)-3-phosphoshikimate_C10H9O10P -> Phosphate_HO4P + Chorismate_C10H8O6 | 4 | 4.2.3.5 | TGME49_201380 | -
Chorismate+L-Glutamine=>Anthranilate+H++Pyruvate+L-Glutamate | Chorismate_C10H8O6 + L-Glutamine_C5H10N2O3 -> Anthranilate_C7H6NO2 + H+_H + Pyruvate_C3H3O3 + L-Glutamate_C5H8NO4 | 4 | 4.1.3.27 | TGME49_207180 | -
2-Oxoglutarate+L-Phenylalanine<=>L-Glutamate+Phenylpyruvate | L-Phenylalanine_C9H11NO2 + 2-Oxoglutarate_C5H4O5 <-> Phenylpyruvate_C9H7O3 + L-Glutamate_C5H8NO4 | 4 | 2.6.1.5, 2.6.1.1, 2.6.1.57, 2.6.1.9 | TGME49_248600 | -
L-Tyrosine+2-Oxoglutarate<=>3-(4-Hydroxyphenyl)pyruvate+L-Glutamate | L-Tyrosine_C9H11NO3 + 2-Oxoglutarate_C5H4O5 <-> 3-(4-Hydroxyphenyl)pyruvate_C9H7O4 + L-Glutamate_C5H8NO4 | 4 | 2.6.1.5, 2.6.1.1, 2.6.1.57, 2.6.1.9 | TGME49_248600 | -

Genes: TGME49_207180, TGME49_201380, TGME49_248600